# De Novo Triacylglycerol Biosynthesis TG(i-21:0/i-19:0/14:0) (SMP0164919)

Organism: Bos taurus
Category: Metabolite Pathway / Metabolic
Propagated by homology from SMP0041436

## Summary
A triglyceride (TG, triacylglycerol, TAG, or triacylglyceride) is an ester derived from glycerol and three fatty acids. Triglycerides are the main constituents of body fat in humans and other animals, as well as vegetable fat. They are also present in the blood to enable the bidirectional transference of adipose fat and blood glucose from the liver, and are a major component of human skin oils. (Wikipedia) De novo biosynthesis of triglycerides is also known as the phosphatidic acid pathway, and it is mainly associated with the liver and adipose tissue. All membrane-localized enzymes are coloured dark green in the image. First, dihydroxyacetone phosphate (or glycerone phosphate) from glycolysis is used by the cytosolic enzyme glycerol-3-phosphate dehydrogenase [NAD(+)] to synthesize sn-glycerol 3-phosphate. Second, the mitochondrial outer membrane enzyme glycerol-3-phosphate acyltransferase esterifies an acyl-group to the sn-1 position of sn-glycerol 3-phosphate to form 1-acyl-sn-glycerol 3-phosphate (lysophosphatidic acid or LPA). The next three steps are localized to the endoplasmic reticulum membrane. The enzyme 1-acyl-sn-glycerol-3-phosphate acyltransferase converts LPA into phosphatidic acid (1,2-diacyl-sn-glycerol 3-phosphate) by esterifying an acyl-group to the sn-2 position of the glycerol backbone. Next, magnesium-dependent phosphatidate phosphatase catalyzes the conversion of phosphatidic acid into diacylglycerol. Last, the enzyme diacylglycerol O-acyltransferase synthesizes triacylglycerol from diacylglycerol and a fatty acyl-CoA.

## Reactions among these elements
1. Dihydroxyacetone phosphate + NADH => Glycerol 3-phosphate + NAD; enzyme: Glycerol-3-phosphate dehydrogenase [NAD(+)], cytoplasmic (GPD1)
2. Isoheneicosanoyl-CoA + Glycerol 3-phosphate => Coenzyme A + LysoPA(i-21:0/0:0); enzyme: Glycerol-3-phosphate acyltransferase (GNPAT)
3. LysoPA(i-21:0/0:0) + Isononadecanoyl-CoA => Coenzyme A + PA(i-21:0/i-19:0); enzyme: 1-Acyl-sn-glycerol-3-phosphate acyltransferase
4. PA(i-21:0/i-19:0) + Water => DG(i-21:0/i-19:0/0:0) + Phosphate; enzyme: Phosphatidate phosphatase
5. DG(i-21:0/i-19:0/0:0) + Tetradecanoyl-CoA  => TG(i-21:0/i-19:0/14:0) + Coenzyme A; enzyme: Diacylglycerol O-acyltransferase

## Proteins
Glycerol-3-phosphate dehydrogenase [NAD(+)], cytoplasmic (GPD1, Q5EA88)

## Metabolites
Coenzyme A; DG(i-21:0/i-19:0/0:0); Dihydroxyacetone phosphate; Glycerol 3-phosphate; Hydrogen Ion; Isoheneicosanoyl-CoA; Isononadecanoyl-CoA; LysoPA(i-21:0/0:0); NAD; NADH; PA(i-21:0/i-19:0); Phosphate; Tetradecanoyl-CoA ; TG(i-21:0/i-19:0/14:0); Water

## References
PMID 16305752, PMID 16276094, PMID 11860120, PMID 19393038, PMID 11827942, PMID 12077321